phaeogem Ectocarpus sp2 MALE: 5-aminoimidazole ribonucleotide biosynthesis I
Organism: Ectocarpus
5 reactions and 18 genes.

- 5-phospho-β-D-ribosylamine + ATP + glycine -> H+ + ADP + phosphate + N1-(5-phospho-β-D-ribosyl)glycinamide in the cytosol. 5-Phospho-D-ribosylamine:glycine ligase (ADP-forming), encoded by (Ecto_sp2_M_contig451_10670_1) or (Ecto_sp2_M_contig802_15021_1) or (Ecto_sp2_M_contig276_7571_1) or (Ecto_sp2_M_contig8897_15871_1) or (Ecto_sp2_M_contig16640_4149_1 and Ecto_sp2_M_contig9420_16344_1 and Ecto_sp2_M_contig234_6533_1 and Ecto_sp2_M_contig17929_4722_1).
- an N10-formyltetrahydrofolate + N1-(5-phospho-β-D-ribosyl)glycinamide <-> a tetrahydrofolate + N2-formyl-N1-(5-phospho-β-D-ribosyl)glycinamide + H+ in the cytosol. 10-Formyltetrahydrofolate:5'-phosphoribosylglycinamide, encoded by (Ecto_sp2_M_contig802_15021_1) or (Ecto_sp2_M_contig16640_4149_1 and Ecto_sp2_M_contig9420_16344_1 and Ecto_sp2_M_contig234_6533_1 and Ecto_sp2_M_contig17929_4722_1).
- N2-formyl-N1-(5-phospho-β-D-ribosyl)glycinamide + ATP + L-glutamine + H2O -> 2-(formamido)-N1-(5-phospho-β-D-ribosyl)acetamidine + H+ + L-glutamate + ADP + phosphate in the cytosol. 5'-Phosphoribosylformylglycinamide:L-glutamine amido-ligase, encoded by (Ecto_sp2_M_contig8168_15154_1 and Ecto_sp2_M_contig8168_15155_1) or (Ecto_sp2_M_contig4766_11039_1) or (Ecto_sp2_M_contig8168_15154_1) or (Ecto_sp2_M_contig8168_15155_1).
- ATP + 2-(formamido)-N1-(5-phospho-β-D-ribosyl)acetamidine -> H+ + ADP + phosphate + 5-amino-1-(5-phospho-β-D-ribosyl)imidazole in the cytosol. 2-(Formamido)-N1-(5-phosphoribosyl)acetamidine cyclo-ligase, encoded by (Ecto_sp2_M_contig276_7571_1) or (Ecto_sp2_M_contig451_10670_1) or (Ecto_sp2_M_contig16640_4149_1 and Ecto_sp2_M_contig9420_16344_1 and Ecto_sp2_M_contig234_6533_1 and Ecto_sp2_M_contig17929_4722_1) or (Ecto_sp2_M_contig802_15021_1).
- 5-phospho-β-D-ribosylamine + diphosphate + L-glutamate <-> 5-phospho-α-D-ribose 1-diphosphate + L-glutamine + H2O in the cytosol. 5-Phosphoribosylamine:pyrophosphate phosphoribosyltransferase, encoded by (Ecto_sp2_M_contig1716_4388_1) or (Ecto_sp2_M_contig85_15508_1) or (Ecto_sp2_M_contig4942_11308_1) or (Ecto_sp2_M_contig6976_13964_1) or (Ecto_sp2_M_contig6407_13285_1) or (Ecto_sp2_M_contig6407_13285_1 and Ecto_sp2_M_contig6594_13526_1 and Ecto_sp2_M_contig4669_10893_1) or (Ecto_sp2_M_contig6407_13285_1 and Ecto_sp2_M_contig4669_10893_1) or (Ecto_sp2_M_contig6594_13526_1).

Genes: Ecto_sp2_M_contig276_7571_1, Ecto_sp2_M_contig451_10670_1, Ecto_sp2_M_contig16640_4149_1, Ecto_sp2_M_contig9420_16344_1, Ecto_sp2_M_contig234_6533_1, Ecto_sp2_M_contig17929_4722_1, Ecto_sp2_M_contig802_15021_1, Ecto_sp2_M_contig8168_15154_1, Ecto_sp2_M_contig8168_15155_1, Ecto_sp2_M_contig4766_11039_1, Ecto_sp2_M_contig8897_15871_1, Ecto_sp2_M_contig1716_4388_1, Ecto_sp2_M_contig85_15508_1, Ecto_sp2_M_contig4942_11308_1, Ecto_sp2_M_contig6976_13964_1, Ecto_sp2_M_contig6407_13285_1, Ecto_sp2_M_contig6594_13526_1, Ecto_sp2_M_contig4669_10893_1